Carbon metabolism - Psychrobacillus sp. L4
KEGG pathway psyu01200
Organism: Psychrobacillus sp. L4
Genes are placed on KEGG's reference pathway by orthology. The organism may not use every step.
Only part of this genome's gene assignments is listed here.
Class: Pathway map

Carbon metabolism is the most basic aspect of life. This map presents an overall view of central carbon metabolism, where the number of carbons is shown for each compound denoted by a circle, excluding a cofactor (CoA, CoM, THF, or THMPT) that is replaced by an asterisk. The map contains carbon utilization pathways of glycolysis (map00010), pentose phosphate pathway (map00030), and citrate cycle (map00020), and six known carbon fixation pathways (map00710 and map00720) as well as some pathways of methane metabolism (map00680). The six carbon fixation pathways are: (1) reductive pentose phosphate cycle (Calvin cycle) in plants and cyanobacteria that perform oxygenic photosynthesis, (2) reductive citrate cycle in photosynthetic green sulfur bacteria and some chemolithoautotrophs, (3) 3-hydroxypropionate bi-cycle in photosynthetic green nonsulfur bacteria, two variants of 4-hydroxybutyrate pathways in Crenarchaeota called (4) hydroxypropionate-hydroxybutyrate cycle and (5) dicarboxylate-hydroxybutyrate cycle, and (6) reductive acetyl-CoA pathway in methanogenic bacteria.

Glycine cleavage system (module M00621, partly present)
1. Glycine + Lipoylprotein => [Protein]-S8-aminomethyldihydrolipoyllysine + CO2. Reaction R03425.
2. [Protein]-S8-aminomethyldihydrolipoyllysine + Tetrahydrofolate <=> Dihydrolipoylprotein + 5,10-Methylenetetrahydrofolate + Ammonia (R04125, EC 2.1.2.10). Catalysed by glycine cleavage system T protein (aminomethyltransferase): gcvT (ACEPXG_10430).
3. Dihydrolipoylprotein => Lipoylprotein. Dihydrolipoylprotein + NAD+ <=> Lipoylprotein + NADH + H+ (R03815, EC 1.8.1.4). Catalysed by dihydrolipoyl dehydrogenase: lpdA (ACEPXG_10265).
4. From the substrate of step 2: Glycine + Tetrahydrofolate => Ammonia + 5,10-Methylenetetrahydrofolate. Glycine + Tetrahydrofolate + NAD+ <=> 5,10-Methylenetetrahydrofolate + Ammonia + CO2 + NADH + H+ (R01221, EC 1.4.1.27). Catalysed by dihydrolipoyl dehydrogenase: lpdA; glycine cleavage system T protein (aminomethyltransferase): gcvT.

Further reactions
(R)-Methylmalonyl-CoA <=> Succinyl-CoA (R00833, EC 5.4.99.2). Catalysed by methylmalonyl-CoA mutase: scpA (ACEPXG_10125).
Fumarate <=> (S)-Malate. (S)-Malate <=> Fumarate + H2O (R01082, EC 4.2.1.2). Catalysed by fumarate hydratase, class II: fumC (ACEPXG_16995).
Succinate <=> Succinyl-CoA. ATP + Succinate + CoA <=> ADP + Orthophosphate + Succinyl-CoA (R00405, EC 6.2.1.5). Catalysed by succinyl-CoA synthetase alpha subunit: sucD (ACEPXG_06560); succinyl-CoA synthetase beta subunit: sucC (ACEPXG_06555).
Pyruvate => Oxaloacetate. ATP + Pyruvate + HCO3- <=> ADP + Orthophosphate + Oxaloacetate (R00344, EC 6.4.1.1). Catalysed by pyruvate carboxylase: pyc (ACEPXG_05645).
Phosphoenolpyruvate => Pyruvate. ATP + Pyruvate <=> ADP + Phosphoenolpyruvate (R00200, EC 2.7.1.40). Catalysed by pyruvate kinase: pyk (ACEPXG_11810).
Acetyl phosphate <=> Acetyl-CoA. Acetyl-CoA + Orthophosphate <=> CoA + Acetyl phosphate (R00230, EC 2.3.1.8). Catalysed by putative phosphotransacetylase: pduL (ACEPXG_18610).
Acetate => Acetyl-CoA. ATP + Acetate + CoA <=> AMP + Diphosphate + Acetyl-CoA (R00235, EC 6.2.1.1). Catalysed by acetyl-CoA synthetase: mbcS (ACEPXG_11920), acsA (ACEPXG_12000).
Pyruvate => Acetyl-CoA. Pyruvate + CoA + NAD+ <=> Acetyl-CoA + CO2 + NADH + H+ (R00209, EC 1.2.1.104). Catalysed by dihydrolipoyl dehydrogenase: lpdA.
2-Oxoglutarate => Succinyl-CoA. 2-Oxoglutarate + CoA + NAD+ <=> Succinyl-CoA + CO2 + NADH + H+ (R08549, EC 1.2.1.105). Catalysed by dihydrolipoyl dehydrogenase: lpdA.
